SRR9275163.asm1 (Gibbons-Lab/2021_microbiome_course_data): Pyrimidine metabolism
Organism: an organism or community that the file does not name
5 reactions and 4 genes.
The model file names no subsystems; reactions are grouped by the subsystem or pathway that their identifiers have in BiGG, VMH, KEGG or MetaCyc, so a group may be only a fragment of its pathway.

1. Beta-ureidopropionase (BUPN), EC 3.5.1.6
   N-Carbamoyl-beta-alanine + H2O + 2 H+ → Beta-Alanine + CO2 + Ammonium  (cytosol)
   Genes: k141_8_225

2. DCTP deaminase (DCTPD2), EC 3.5.4.13
   CTP + H2O + H+ → Ammonium + UTP  (cytosol)
   Genes: k141_43_14

3. RNTR4_2
   Reduced FMN + UTP → DUTP + FMN C17H19N4O9P + H2O  (cytosol)
   Genes: k141_57_196

4. Pyruvate kinase(5) (PYK5), EC 2.7.1.40
   H+ + IDP + Phosphoenolpyruvate → ITP + Pyruvate  (cytosol)
   Genes: k141_25_72

5. RNTR3_2
   CTP + Reduced FMN → DCTP + FMN C17H19N4O9P + H2O  (cytosol)
   Genes: k141_57_196